Exopolysaccharide biosynthesis - Enterobacter sp. HK169
KEGG pathway enhk00543
Organism: Enterobacter sp. HK169 (Prokaryotes > Bacteria > Enterobacteria > Enterobacter)
Derived from the reference map by orthology, which does not show that the pathway is active here.
Only part of this genome's gene assignments is listed here.
Class: Metabolism > Glycan biosynthesis and metabolism

Genes
- cysE_2 (EnteroDNA1_02911): serine O-acetyltransferase [K00640; EC 2.3.1.30]
- wecA (EnteroDNA1_02615): UDP-GlcNAc:undecaprenyl-phosphate/decaprenyl-phosphate GlcNAc-1-phosphate transferase [K02851; EC 2.7.8.33, 2.7.8.35]
- wcaJ (EnteroDNA1_01301): undecaprenyl-phosphate glucose phosphotransferase [K03606; EC 2.7.8.31]
- pgaC (EnteroDNA1_02069): poly-beta-1,6-N-acetyl-D-glucosamine synthase [K11936; EC 2.4.1.-]
- wecF (EnteroDNA1_02608): dTDP-N-acetylfucosamine:lipid II N-acetylfucosaminyltransferase [K12582; EC 2.4.1.325]
